Organism: Homo sapiens
Category: Metabolic

## Summary
A triglyceride (TG, triacylglycerol, TAG, or triacylglyceride) is an ester derived from glycerol and three fatty acids. Triglycerides are the main constituents of body fat in humans and other animals, as well as vegetable fat. They are also present in the blood to enable the bidirectional transference of adipose fat and blood glucose from the liver, and are a major component of human skin oils. (Wikipedia) De novo biosynthesis of triglycerides is also known as the phosphatidic acid pathway, and it is mainly associated with the liver and adipose tissue. All membrane-localized enzymes are coloured dark green in the image. First, dihydroxyacetone phosphate (or glycerone phosphate) from glycolysis is used by the cytosolic enzyme glycerol-3-phosphate dehydrogenase [NAD(+)] to synthesize sn-glycerol 3-phosphate. Second, the mitochondrial outer membrane enzyme glycerol-3-phosphate acyltransferase esterifies an acyl-group to the sn-1 position of sn-glycerol 3-phosphate to form 1-acyl-sn-glycerol 3-phosphate (lysophosphatidic acid or LPA). The next three steps are localized to the endoplasmic reticulum membrane. The enzyme 1-acyl-sn-glycerol-3-phosphate acyltransferase converts LPA into phosphatidic acid (1,2-diacyl-sn-glycerol 3-phosphate) by esterifying an acyl-group to the sn-2 position of the glycerol backbone. Next, magnesium-dependent phosphatidate phosphatase catalyzes the conversion of phosphatidic acid into diacylglycerol. Last, the enzyme diacylglycerol O-acyltransferase synthesizes triacylglycerol from diacylglycerol and a fatty acyl-CoA.

## Reactions and transport
1. NADH + Dihydroxyacetone phosphate + Hydrogen Ion => NAD + Glycerol 3-phosphate; enzyme: Glycerol-3-phosphate dehydrogenase [NAD(+)], cytoplasmic (GPD1)
2. Meadoyl-CoA + Glycerol 3-phosphate => Coenzyme A + LPA(20:3(5Z,8Z,11Z)/0:0); enzyme: Glycerol-3-phosphate acyltransferase 1, mitochondrial (GPAM)
3. LPA(20:3(5Z,8Z,11Z)/0:0) + Eicosatetraenoyl-CoA => Coenzyme A + PA(20:3(5Z,8Z,11Z)/20:4(8Z,11Z,14Z,17Z)); enzyme: 1-acyl-sn-glycerol-3-phosphate acyltransferase alpha (AGPAT1)
4. Water + PA(20:3(5Z,8Z,11Z)/20:4(8Z,11Z,14Z,17Z)) => DG(20:3(5Z,8Z,11Z)/20:4(8Z,11Z,14Z,17Z)/0:0) + Phosphate; enzyme: Phosphatidate phosphatase LPIN1 (LPIN1)
5. DG(20:3(5Z,8Z,11Z)/20:4(8Z,11Z,14Z,17Z)/0:0) + Eicosatetraenoyl-CoA => Coenzyme A + TG(20:3(5Z,8Z,11Z)/20:4(8Z,11Z,14Z,17Z)/20:4(8Z,11Z,14Z,17Z)); enzyme: Diacylglycerol O-acyltransferase 1 (DGAT1)

## Linked pathways
Glycolysis via Dihydroxyacetone phosphate

## Proteins
Glycerol-3-phosphate acyltransferase 1, mitochondrial (GPAM, Q9HCL2); Glycerol-3-phosphate dehydrogenase [NAD(+)], cytoplasmic (GPD1, P21695); 1-acyl-sn-glycerol-3-phosphate acyltransferase alpha (AGPAT1, Q99943); Diacylglycerol O-acyltransferase 1 (DGAT1, O75907); Phosphatidate phosphatase LPIN1 (LPIN1, Q14693)

## Metabolites
Coenzyme A; DG(20:3(5Z,8Z,11Z)/20:4(8Z,11Z,14Z,17Z)/0:0); Dihydroxyacetone phosphate; Eicosatetraenoyl-CoA; Glycerol 3-phosphate; Hydrogen Ion; LPA(20:3(5Z,8Z,11Z)/0:0); Meadoyl-CoA; NAD; NADH; PA(20:3(5Z,8Z,11Z)/20:4(8Z,11Z,14Z,17Z)); Phosphate; TG(20:3(5Z,8Z,11Z)/20:4(8Z,11Z,14Z,17Z)/20:4(8Z,11Z,14Z,17Z)); Water

## References
PMID 18238778, PMID 21873652, PMID 16214399, PMID 8944226, PMID 24549054, PMID 7772607, PMID 14702039, PMID 17974005

Pathway: De Novo Triacylglycerol Biosynthesis TG(20:3(5Z,8Z,11Z)/20:4(8Z,11Z,14Z,17Z)/20:4(8Z,11Z,14Z,17Z)) (SMP0023350, PW024225)